Path2Models BMID000000140859: Inositol phosphate metabolism
Organism: Tannerella forsythia (strain ATCC 43037 / JCM 10827 / FDC 338)
1 reaction and 2 genes.
The model assigns no subsystems; reactions are grouped by the KEGG pathway of their KEGG reaction, so a group may be only a fragment of its pathway. Arrows are two-way because the pipeline did not curate directions.

1. D-glyceraldehyde-3-phosphate aldose-ketose-isomerase, EC 5.3.1.1
   glycerone phosphate ⇌ D-glyceraldehyde 3-phosphate  (intracellular)
   Genes: tpiA [BFO_2613] or MetaCyc_GHRQ_2462_MONOMER
   KEGG R01015